Biosynthesis of secondary metabolites - Melissococcus plutonius ATCC 35311
KEGG pathway mps01110
Organism: Melissococcus plutonius ATCC 35311 (Prokaryotes > Bacteria > Bacilli > Melissococcus)
The steps and any description are KEGG's general ones. This genome's genes are matched to them by orthology.
Class: Pathway map

## dTDP-L-Rha biosynthesis, Glc-1P => dTDP-L-Rha (module M00793, complete in this genome)
1. D-Glucose 1-phosphate <=> dTDP-glucose. dTTP + D-Glucose 1-phosphate <=> Diphosphate + dTDP-glucose (R02328, EC 2.7.7.24). Catalysed by glucose-1-phosphate thymidylyltransferase: MPTP_0802.
2. dTDP-glucose <=> dTDP-4-oxo-6-deoxy-D-glucose. dTDP-glucose <=> dTDP-4-oxo-6-deoxy-D-glucose + H2O (R06513, EC 4.2.1.46). Catalysed by dTDP-glucose 4,6-dehydratase: MPTP_0804.
3. dTDP-4-oxo-6-deoxy-D-glucose <=> dTDP-4-dehydro-beta-L-rhamnose (R06514, EC 5.1.3.13). Catalysed by dTDP-4-dehydrorhamnose 3,5-epimerase: MPTP_0803.
4. dTDP-4-dehydro-beta-L-rhamnose <=> dTDP-L-rhamnose. dTDP-L-rhamnose + NADP+ <=> dTDP-4-dehydro-beta-L-rhamnose + NADPH + H+ (R02777, EC 1.1.1.133). Catalysed by dTDP-4-dehydrorhamnose reductase: MPTP_0805.

## C10-C20 isoprenoid biosynthesis, bacteria (module M00364, complete in this genome)
1. Dimethylallyl diphosphate + Isopentenyl diphosphate <=> Geranyl diphosphate. Dimethylallyl diphosphate + Isopentenyl diphosphate <=> Diphosphate + Geranyl diphosphate (R01658, EC 2.5.1.1). Catalysed by geranylgeranyl diphosphate synthase, type II: MPTP_0759.
2. Geranyl diphosphate + Isopentenyl diphosphate <=> trans,trans-Farnesyl diphosphate. Geranyl diphosphate + Isopentenyl diphosphate <=> Diphosphate + trans,trans-Farnesyl diphosphate (R02003, EC 2.5.1.10). Catalysed by geranylgeranyl diphosphate synthase, type II: MPTP_0759.
3. trans,trans-Farnesyl diphosphate + Isopentenyl diphosphate <=> Geranylgeranyl diphosphate. trans,trans-Farnesyl diphosphate + Isopentenyl diphosphate <=> Diphosphate + Geranylgeranyl diphosphate (R02061, EC 2.5.1.29). Catalysed by geranylgeranyl diphosphate synthase, type II: MPTP_0759.

## Shikimate pathway, phosphoenolpyruvate + erythrose-4P => chorismate (module M00022, partly present)
1. Phosphoenolpyruvate + D-Erythrose 4-phosphate <=> 2-Dehydro-3-deoxy-D-arabino-heptonate 7-phosphate. Phosphoenolpyruvate + D-Erythrose 4-phosphate + H2O <=> 2-Dehydro-3-deoxy-D-arabino-heptonate 7-phosphate + Orthophosphate (R01826, EC 2.5.1.54). Catalysed by 3-deoxy-7-phosphoheptulonate synthase: MPTP_1072.
2. 2-Dehydro-3-deoxy-D-arabino-heptonate 7-phosphate <=> 3-Dehydroquinate. 2-Dehydro-3-deoxy-D-arabino-heptonate 7-phosphate <=> 3-Dehydroquinate + Orthophosphate (R03083, EC 4.2.3.4). Catalysed by 3-dehydroquinate synthase: MPTP_1073.
3. 3-Dehydroquinate <=> 3-Dehydroshikimate. 3-Dehydroquinate <=> 3-Dehydroshikimate + H2O (R03084, EC 4.2.1.10). Catalysed by 3-dehydroquinate dehydratase I: MPTP_1836.
4. 3-Dehydroshikimate <=> Shikimate. Reaction R02413. No gene is listed for this step.
5. Shikimate <=> Shikimate 3-phosphate. ATP + Shikimate <=> ADP + Shikimate 3-phosphate (R02412, EC 2.7.1.71). Catalysed by shikimate kinase: MPTP_1076.
6. Shikimate 3-phosphate <=> 5-O-(1-Carboxyvinyl)-3-phosphoshikimate. Phosphoenolpyruvate + Shikimate 3-phosphate <=> Orthophosphate + 5-O-(1-Carboxyvinyl)-3-phosphoshikimate (R03460, EC 2.5.1.19). Catalysed by 3-phosphoshikimate 1-carboxyvinyltransferase: MPTP_1075.
7. 5-O-(1-Carboxyvinyl)-3-phosphoshikimate <=> Chorismate. 5-O-(1-Carboxyvinyl)-3-phosphoshikimate <=> Chorismate + Orthophosphate (R01714, EC 4.2.3.5). Catalysed by chorismate synthase: MPTP_1074.

## C5 isoprenoid biosynthesis, mevalonate pathway (module M00095, partly present)
1. Acetyl-CoA <=> Acetoacetyl-CoA. Reaction R00238. No gene is listed for this step.
2. Acetoacetyl-CoA + Acetyl-CoA <=> (S)-3-Hydroxy-3-methylglutaryl-CoA. (S)-3-Hydroxy-3-methylglutaryl-CoA + CoA <=> Acetyl-CoA + H2O + Acetoacetyl-CoA (R01978, EC 2.3.3.10). Catalysed by hydroxymethylglutaryl-CoA synthase: MPTP_1923.
3. (S)-3-Hydroxy-3-methylglutaryl-CoA <=> (R)-Mevalonate. Reaction R02082. No gene is listed for this step.
4. (R)-Mevalonate <=> (R)-5-Phosphomevalonate. ATP + (R)-Mevalonate <=> ADP + (R)-5-Phosphomevalonate (R02245, EC 2.7.1.36). Catalysed by mevalonate kinase: MPTP_0701.
5. (R)-5-Phosphomevalonate <=> (R)-5-Diphosphomevalonate. ATP + (R)-5-Phosphomevalonate <=> ADP + (R)-5-Diphosphomevalonate (R03245, EC 2.7.4.2). Catalysed by phosphomevalonate kinase: MPTP_0699.
6. (R)-5-Diphosphomevalonate <=> Isopentenyl diphosphate. ATP + (R)-5-Diphosphomevalonate <=> ADP + Orthophosphate + Isopentenyl diphosphate + CO2 (R01121, EC 4.1.1.33). Catalysed by diphosphomevalonate decarboxylase: MPTP_0700.
7. Isopentenyl diphosphate <=> Dimethylallyl diphosphate (R01123, EC 5.3.3.2). Catalysed by isopentenyl-diphosphate Delta-isomerase: MPTP_0697.

## Ornithine-ammonia cycle (module M00978, partly present)
1. Ammonia <=> L-Glutamine. ATP + L-Glutamate + Ammonia <=> ADP + Orthophosphate + L-Glutamine (R00253, EC 6.3.1.2). Catalysed by glutamine synthetase: MPTP_0832.
2. L-Glutamine <=> Carbamoyl phosphate. 2 ATP + L-Glutamine + HCO3- + H2O <=> 2 ADP + Orthophosphate + L-Glutamate + Carbamoyl phosphate (R00575, EC 6.3.5.5). Catalysed by carbamoyl-phosphate synthase large subunit: MPTP_1157; carbamoyl-phosphate synthase small subunit: MPTP_1158.
3. Carbamoyl phosphate <=> L-Citrulline. Carbamoyl phosphate + L-Ornithine <=> Orthophosphate + L-Citrulline (R01398, EC 2.1.3.3). Catalysed by ornithine carbamoyltransferase: MPTP_1094.
4. L-Citrulline <=> N-(L-Arginino)succinate. Reaction R01954. No gene is listed for this step.
5. N-(L-Arginino)succinate <=> L-Arginine. Reaction R01086. No gene is listed for this step.
6. L-Arginine <=> CO2 + Ammonia. Reaction R13308. No gene is listed for this step.

## Further reactions
  (S)-3-Hydroxy-3-methylglutaryl-CoA <=> (R)-Mevalonate. (R)-Mevalonate + CoA + 2 NAD+ <=> (S)-3-Hydroxy-3-methylglutaryl-CoA + 2 NADH + 2 H+ (R02081, EC 1.1.1.88). Catalysed by hydroxymethylglutaryl-CoA reductase: MPTP_1924.
  Coproporphyrinogen III <=> Protoporphyrinogen IX. Coproporphyrinogen III + 2 S-Adenosyl-L-methionine <=> Protoporphyrinogen IX + 2 CO2 + 2 L-Methionine + 2 5'-Deoxyadenosine (R06895, EC 1.3.98.3). Catalysed by oxygen-independent coproporphyrinogen III oxidase: MPTP_1280.
  Glycine <=> L-Serine. 5,10-Methylenetetrahydrofolate + Glycine + H2O <=> Tetrahydrofolate + L-Serine (R00945, EC 2.1.2.1). Catalysed by glycine hydroxymethyltransferase: MPTP_1543.
  Glycine <=> Ammonia. Glycine + Tetrahydrofolate + NAD+ <=> 5,10-Methylenetetrahydrofolate + Ammonia + CO2 + NADH + H+ (R01221, EC 1.4.1.27). Catalysed by dihydrolipoyl dehydrogenase: MPTP_0948.
  Riboflavin <=> FMN. ATP + Riboflavin <=> ADP + FMN (R00549, EC 2.7.1.26). Catalysed by riboflavin kinase / FMN adenylyltransferase: MPTP_1281.
  FMN <=> FAD. ATP + FMN <=> Diphosphate + FAD (R00161, EC 2.7.7.2). Catalysed by riboflavin kinase / FMN adenylyltransferase: MPTP_1281.
  D-Fructose 6-phosphate <=> D-Mannose 6-phosphate. D-Mannose 6-phosphate <=> D-Fructose 6-phosphate (R00772, EC 5.3.1.8). Catalysed by mannose-6-phosphate isomerase: MPTP_1550.
  2-C-Methyl-D-erythritol 4-phosphate <=> 4-(Cytidine 5'-diphospho)-2-C-methyl-D-erythritol. 2-C-Methyl-D-erythritol 4-phosphate + CTP <=> 4-(Cytidine 5'-diphospho)-2-C-methyl-D-erythritol + Diphosphate (R05633, EC 2.7.7.60). Catalysed by 2-C-methyl-D-erythritol 4-phosphate cytidylyltransferase: MPTP_0820.
  Anthraniloyl-CoA <=> 2-Methylquinolin-4-ol. Anthraniloyl-CoA + 2 Malonyl-CoA <=> 2-Methylquinolin-4-ol + 3 CO2 + 3 CoA (R12049, EC 2.3.1.-). Catalysed by acyl carrier protein: MPTP_0258, MPTP_0570.
  D-Glucose 1-phosphate <=> ADP-glucose. ATP + D-Glucose 1-phosphate <=> Diphosphate + ADP-glucose (R00948, EC 2.7.7.27). Catalysed by glucose-1-phosphate adenylyltransferase: MPTP_1370, MPTP_1371.
  ADP-glucose <=> Amylose. ADP-glucose + Amylose <=> ADP + Amylose (R02421, EC 2.4.1.21). Catalysed by starch synthase: MPTP_1369.
  L-Glutamate + L-Cysteine => gamma-L-Glutamyl-L-cysteine. ATP + L-Glutamate + L-Cysteine <=> ADP + Orthophosphate + gamma-L-Glutamyl-L-cysteine (R00894, EC 6.3.2.2). Catalysed by glutamate---cysteine ligase: MPTP_0305.
  trans,trans-Farnesyl diphosphate <=> di-trans,poly-cis-Undecaprenyl diphosphate. trans,trans-Farnesyl diphosphate + 8 Isopentenyl diphosphate <=> di-trans,poly-cis-Undecaprenyl diphosphate + 8 Diphosphate (R06447, EC 2.5.1.31). Catalysed by undecaprenyl diphosphate synthase: MPTP_1217.
  Acyl-carrier protein + Malonyl-CoA <=> Malonyl-[acyl-carrier protein]. Malonyl-CoA + Acyl-carrier protein <=> CoA + Malonyl-[acyl-carrier protein] (R01626, EC 2.3.1.39). Catalysed by [acyl-carrier-protein] S-malonyltransferase: MPTP_0571.
  Acetyl-CoA <=> Malonyl-CoA. ATP + Acetyl-CoA + HCO3- <=> ADP + Orthophosphate + Malonyl-CoA (R00742, EC 6.4.1.2). Catalysed by acetyl-CoA carboxylase, biotin carboxylase subunit: MPTP_0576; acetyl-CoA carboxylase carboxyl transferase subunit alpha: MPTP_0578; acetyl-CoA carboxylase carboxyl transferase subunit beta: MPTP_0577; acetyl-CoA carboxylase biotin carboxyl carrier protein: MPTP_0574.
  Malonyl-CoA <=> Dodecanoyl-[acyl-carrier protein]. Malonyl-CoA + Acetyl-CoA <=> Dodecanoyl-[acyl-carrier protein] (R11671). Catalysed by 3-oxoacyl-[acyl-carrier protein] reductase: MPTP_0572, MPTP_0911; enoyl-[acyl-carrier protein] reductase I: MPTP_0109; [acyl-carrier-protein] S-malonyltransferase: MPTP_0571.
  Pyruvate <=> Phosphoenolpyruvate. ATP + Pyruvate <=> ADP + Phosphoenolpyruvate (R00200, EC 2.7.1.40). Catalysed by pyruvate kinase: MPTP_1340.
  Pyruvate <=> Acetyl-CoA. Pyruvate + CoA + NAD+ <=> Acetyl-CoA + CO2 + NADH + H+ (R00209, EC 1.2.1.104). Catalysed by pyruvate dehydrogenase E1 component subunit alpha: MPTP_0945; pyruvate dehydrogenase E1 component subunit beta: MPTP_0946; dihydrolipoyl dehydrogenase: MPTP_0948; pyruvate dehydrogenase E2 component (dihydrolipoyllysine-residue acetyltransferase): MPTP_0947.
  Pyruvate <=> Acetyl-CoA. 2 Reduced ferredoxin + Acetyl-CoA + CO2 + 2 H+ <=> 2 Oxidized ferredoxin + Pyruvate + CoA (R01196, EC 1.2.7.1). Catalysed by pyruvate-ferredoxin/flavodoxin oxidoreductase: MPTP_0833.
  Dimethylallyl diphosphate <=> tRNA containing 6-isopentenyladenosine. Dimethylallyl diphosphate + tRNA adenine <=> Diphosphate + tRNA containing 6-isopentenyladenosine (R01122, EC 2.5.1.75). Catalysed by tRNA dimethylallyltransferase: MPTP_0829.
  L-Valine <=> 3-Methyl-2-oxobutanoic acid. L-Valine + Pyruvate <=> 3-Methyl-2-oxobutanoic acid + L-Alanine (R01215, EC 2.6.1.66). Catalysed by alanine-synthesizing transaminase: MPTP_0967.
  2-Oxoglutarate <=> Succinyl-CoA. 2-Oxoglutarate + CoA + NAD+ <=> Succinyl-CoA + CO2 + NADH + H+ (R08549, EC 1.2.1.105). Catalysed by dihydrolipoyl dehydrogenase: MPTP_0948.
  3-Phospho-D-glycerate <=> 3-Phospho-D-glyceroyl phosphate. ATP + 3-Phospho-D-glycerate <=> ADP + 3-Phospho-D-glyceroyl phosphate (R01512, EC 2.7.2.3). Catalysed by phosphoglycerate kinase: MPTP_0879.
  L-Serine <=> Pyruvate. L-Serine <=> Pyruvate + Ammonia (R00220, EC 4.3.1.17). Catalysed by L-serine dehydratase: MPTP_1763, MPTP_1948, MPTP_1953.
  L-Cystathionine <=> L-Homocysteine. L-Cystathionine + H2O <=> L-Homocysteine + Ammonia + Pyruvate (R01286, EC 4.4.1.13). Catalysed by cysteine-S-conjugate beta-lyase: MPTP_0554.
  D-Glycerate <=> 2-Phospho-D-glycerate. D-Glycerate + ATP <=> 2-Phospho-D-glycerate + ADP (R08572, EC 2.7.1.165). Catalysed by glycerate 2-kinase: MPTP_0079.
  2-Phospho-D-glycerate <=> Phosphoenolpyruvate. 2-Phospho-D-glycerate <=> Phosphoenolpyruvate + H2O (R00658, EC 4.2.1.11). Catalysed by enolase 1/2/3: MPTP_0881.
  2-Phospho-D-glycerate <=> 3-Phospho-D-glycerate (R01518, EC 5.4.2.11). Catalysed by 2,3-bisphosphoglycerate-dependent phosphoglycerate mutase: MPTP_0235.
  Ammonia <=> Carbamoyl phosphate. ATP + Ammonia + HCO3- <=> ADP + Carbamoyl phosphate + H2O (R00150, EC 2.7.2.2). Catalysed by carbamate kinase: MPTP_1093.
  Ammonia <=> L-Glutamine. L-Glutamine + H2O <=> L-Glutamate + Ammonia (R00256, EC 3.5.1.2, 6.3.5.5). Catalysed by carbamoyl-phosphate synthase large subunit: MPTP_1157; carbamoyl-phosphate synthase small subunit: MPTP_1158; phosphoribosylformylglycinamidine synthase subunit PurQ / glutaminase: MPTP_1355.
  L-Proline <=> (S)-1-Pyrroline-5-carboxylate. L-Proline + NAD+ <=> (S)-1-Pyrroline-5-carboxylate + NADH + H+ (R01248, EC 1.5.1.2). Catalysed by pyrroline-5-carboxylate reductase: MPTP_1691.
  L-Proline <=> (S)-1-Pyrroline-5-carboxylate. L-Proline + NADP+ <=> (S)-1-Pyrroline-5-carboxylate + NADPH + H+ (R01251, EC 1.5.1.2). Catalysed by pyrroline-5-carboxylate reductase: MPTP_1691.
  Phosphatidate <=> CDP-diacylglycerol. CTP + Phosphatidate <=> Diphosphate + CDP-diacylglycerol (R01799, EC 2.7.7.41). Catalysed by phosphatidate cytidylyltransferase: MPTP_1216.
  1,2-Diacyl-sn-glycerol <=> Phosphatidate. ATP + 1,2-Diacyl-sn-glycerol <=> ADP + Phosphatidate (R02240, EC 2.7.1.107). Catalysed by diacylglycerol kinase (ATP): MPTP_0665.
  sn-Glycerol 3-phosphate <=> Glycerone phosphate. sn-Glycerol 3-phosphate + NAD+ <=> Glycerone phosphate + NADH + H+ (R00842, EC 1.1.1.94). Catalysed by glycerol-3-phosphate dehydrogenase (NAD(P)+): MPTP_0933.
  sn-Glycerol 3-phosphate <=> Glycerone phosphate. sn-Glycerol 3-phosphate + NADP+ <=> Glycerone phosphate + NADPH + H+ (R00844, EC 1.1.1.94). Catalysed by glycerol-3-phosphate dehydrogenase (NAD(P)+): MPTP_0933.
  sn-Glycerol 3-phosphate <=> 1-Acyl-sn-glycerol 3-phosphate. Acyl phosphate + sn-Glycerol 3-phosphate <=> 1-Acyl-sn-glycerol 3-phosphate + Orthophosphate (R12241, EC 2.3.1.275). Catalysed by acyl phosphate:glycerol-3-phosphate acyltransferase: MPTP_1114.
  D-Ribulose 5-phosphate <=> D-Xylulose 5-phosphate (R01529, EC 5.1.3.1). Catalysed by ribulose-phosphate 3-epimerase: MPTP_0251.
  D-Fructose 6-phosphate <=> D-Fructose 1,6-bisphosphate. ATP + D-Fructose 6-phosphate <=> ADP + D-Fructose 1,6-bisphosphate (R00756, EC 2.7.1.11). Catalysed by 6-phosphofructokinase 1: MPTP_1341.
  D-Fructose 1,6-bisphosphate <=> Glycerone phosphate + D-Glyceraldehyde 3-phosphate (R01068, EC 4.1.2.13). Catalysed by fructose-bisphosphate aldolase, class II: MPTP_1206.
  D-Glyceraldehyde 3-phosphate <=> Glycerone phosphate (R01015, EC 5.3.1.1). Catalysed by triosephosphate isomerase (TIM): MPTP_0880.
  D-Glyceraldehyde 3-phosphate <=> 3-Phospho-D-glyceroyl phosphate. D-Glyceraldehyde 3-phosphate + Orthophosphate + NAD+ <=> 3-Phospho-D-glyceroyl phosphate + NADH + H+ (R01061, EC 1.2.1.12). Catalysed by glyceraldehyde 3-phosphate dehydrogenase (phosphorylating): MPTP_0878, MPTP_1142.
  D-Glyceraldehyde 3-phosphate + D-Fructose 6-phosphate <=> D-Erythrose 4-phosphate + D-Xylulose 5-phosphate. D-Fructose 6-phosphate + D-Glyceraldehyde 3-phosphate <=> D-Erythrose 4-phosphate + D-Xylulose 5-phosphate (R01067, EC 2.2.1.1). Catalysed by transketolase: MPTP_1084.
  D-Glyceraldehyde 3-phosphate + Sedoheptulose 7-phosphate <=> D-Xylulose 5-phosphate + D-Ribose 5-phosphate. Sedoheptulose 7-phosphate + D-Glyceraldehyde 3-phosphate <=> D-Ribose 5-phosphate + D-Xylulose 5-phosphate (R01641, EC 2.2.1.1). Catalysed by transketolase: MPTP_1084.
  D-Ribose 5-phosphate <=> 5-Phospho-alpha-D-ribose 1-diphosphate. ATP + D-Ribose 5-phosphate <=> AMP + 5-Phospho-alpha-D-ribose 1-diphosphate (R01049, EC 2.7.6.1). Catalysed by ribose-phosphate pyrophosphokinase: MPTP_0113, MPTP_0864.
  D-Ribose 5-phosphate <=> D-Ribulose 5-phosphate (R01056, EC 5.3.1.6). Catalysed by ribose 5-phosphate isomerase A: MPTP_0236.
  2-Oxoadipate <=> Glutaryl-CoA. 2-Oxoadipate + CoA + NAD+ <=> Glutaryl-CoA + CO2 + NADH + H+ (R01933, EC 1.2.1.-). Catalysed by dihydrolipoyl dehydrogenase: MPTP_0948.
  L-Arginine <=> L-Citrulline. L-Arginine + H2O <=> L-Citrulline + Ammonia (R00552, EC 3.5.3.6). Catalysed by arginine deiminase: MPTP_1095.
  D-Glucose 1-phosphate <=> alpha-D-Glucose 6-phosphate (R00959, EC 5.4.2.2). Catalysed by phosphoglucomutase: MPTP_1238.
  alpha-D-Glucose 6-phosphate <=> beta-D-Glucose 6-phosphate (R02739, EC 5.3.1.9). Catalysed by glucose-6-phosphate isomerase: MPTP_0996.
  beta-D-Glucose 6-phosphate <=> D-Glucono-1,5-lactone 6-phosphate. beta-D-Glucose 6-phosphate + NADP+ <=> D-Glucono-1,5-lactone 6-phosphate + NADPH + H+ (R02736, EC 1.1.1.363, 1.1.1.49). Catalysed by glucose-6-phosphate 1-dehydrogenase: MPTP_0781.
  D-Glucono-1,5-lactone 6-phosphate <=> 6-Phospho-D-gluconate. D-Glucono-1,5-lactone 6-phosphate + H2O <=> 6-Phospho-D-gluconate (R02035, EC 3.1.1.31). Catalysed by 6-phosphogluconolactonase: MPTP_0891.
  6-Phospho-D-gluconate <=> D-Ribulose 5-phosphate. 6-Phospho-D-gluconate + NADP+ <=> D-Ribulose 5-phosphate + CO2 + NADPH + H+ (R01528, EC 1.1.1.44). Catalysed by 6-phosphogluconate dehydrogenase: MPTP_1337.
  6-Phospho-D-gluconate <=> D-Ribulose 5-phosphate. 6-Phospho-D-gluconate + NAD+ <=> D-Ribulose 5-phosphate + CO2 + NADH + H+ (R10221, EC 1.1.1.343). Catalysed by 6-phosphogluconate dehydrogenase: MPTP_1337.
  beta-D-Glucose 6-phosphate <=> D-Glucono-1,5-lactone 6-phosphate. beta-D-Glucose 6-phosphate + NAD+ <=> D-Glucono-1,5-lactone 6-phosphate + NADH + H+ (R10907, EC 1.1.1.363). Catalysed by glucose-6-phosphate 1-dehydrogenase: MPTP_0781.
  alpha-D-Glucose 6-phosphate <=> beta-D-Fructose 6-phosphate (R02740, EC 5.3.1.9). Catalysed by glucose-6-phosphate isomerase: MPTP_0996.
  alpha-D-Glucose 6-phosphate <=> D-Fructose 6-phosphate (R13199, EC 5.3.1.9). Catalysed by glucose-6-phosphate isomerase: MPTP_0996.
  D-Glucose 1-phosphate <=> D-Glucose 6-phosphate (R08639, EC 5.4.2.2). Catalysed by phosphoglucomutase: MPTP_1238.
  D-Glucose 6-phosphate <=> D-Glucose. ATP + D-Glucose <=> ADP + D-Glucose 6-phosphate (R00299, EC 2.7.1.2). Catalysed by glucokinase: MPTP_0603.
  D-Gluconic acid <=> 6-Phospho-D-gluconate. ATP + D-Gluconic acid <=> ADP + 6-Phospho-D-gluconate (R01737, EC 2.7.1.12). Catalysed by gluconokinase: MPTP_0886.
  D-Glucose 6-phosphate <=> D-Fructose 6-phosphate (R00771, EC 5.3.1.9). Catalysed by glucose-6-phosphate isomerase: MPTP_0996.
  1D-myo-Inositol 3-phosphate <=> myo-Inositol. 1D-myo-Inositol 3-phosphate + H2O <=> myo-Inositol + Orthophosphate (R01187, EC 3.1.3.25). Catalysed by myo-inositol-1(or 4)-monophosphatase: MPTP_1262.
  Starch <=> Maltose + Dextrin. Starch <=> Dextrin + Maltose (R02112, EC 3.2.1.1). Catalysed by alpha-amylase: MPTP_0659.
  Maltodextrin <=> Maltose. Maltodextrin + H2O <=> Maltose (R11262, EC 3.2.1.1). Catalysed by alpha-amylase: MPTP_0659.
  alpha,alpha-Trehalose <=> D-Glucose. alpha,alpha-Trehalose + Orthophosphate <=> D-Glucose + beta-D-Glucose 1-phosphate (R02727, EC 2.4.1.64). Catalysed by alpha,alpha-trehalose phosphorylase: MPTP_0050.
  Penicillin <=> Penicilloic acid. Penicillin + H2O <=> Penicilloic acid (R06363, EC 3.5.2.6). Catalysed by beta-lactamase class A: MPTP_1048.
  Aminofructose 6-phosphate <=> Iminoerythrose 4-phosphate. Aminofructose 6-phosphate + D-Ribose 5-phosphate <=> Iminoerythrose 4-phosphate + Sedoheptulose 7-phosphate (R06590, EC 2.2.1.1). Catalysed by transketolase: MPTP_1084.
  AMP <=> ADP. ATP + AMP <=> 2 ADP (R00127, EC 2.7.4.3). Catalysed by adenylate kinase: MPTP_0150.
  IMP <=> 1-(5'-Phosphoribosyl)-5-formamido-4-imidazolecarboxamide. IMP + H2O <=> 1-(5'-Phosphoribosyl)-5-formamido-4-imidazolecarboxamide (R01127, EC 3.5.4.10). Catalysed by phosphoribosylaminoimidazolecarboxamide formyltransferase / IMP cyclohydrolase: MPTP_1350.
  IMP <=> Xanthosine 5'-phosphate. IMP + NAD+ + H2O <=> Xanthosine 5'-phosphate + NADH + H+ (R01130, EC 1.1.1.205). Catalysed by IMP dehydrogenase: MPTP_1821.
  Xanthosine 5'-phosphate <=> Xanthine. Xanthosine 5'-phosphate + Diphosphate <=> Xanthine + 5-Phospho-alpha-D-ribose 1-diphosphate (R02142, EC 2.4.2.22, 2.4.2.8). Catalysed by hypoxanthine phosphoribosyltransferase: MPTP_0270; xanthine phosphoribosyltransferase: MPTP_1364.
  Xanthosine <=> Xanthine. Xanthosine + Orthophosphate <=> Xanthine + alpha-D-Ribose 1-phosphate (R02297, EC 2.4.2.1). Catalysed by purine-nucleoside phosphorylase: MPTP_0233; purine-nucleoside phosphorylase: MPTP_0234.
  (S)-Lactate <=> Pyruvate. (S)-Lactate + NAD+ <=> Pyruvate + NADH + H+ (R00703, EC 1.1.1.27). Catalysed by L-lactate dehydrogenase: MPTP_0263.
  Ethanol <=> Acetaldehyde. Ethanol + NAD+ <=> Acetaldehyde + NADH + H+ (R00754, EC 1.1.1.1). Catalysed by acetaldehyde dehydrogenase / alcohol dehydrogenase: MPTP_0693; alcohol dehydrogenase, propanol-preferring: MPTP_0096.
  5-Phosphoribosylamine <=> 5-Phospho-alpha-D-ribose 1-diphosphate. 5-Phosphoribosylamine + Diphosphate + L-Glutamate <=> L-Glutamine + 5-Phospho-alpha-D-ribose 1-diphosphate + H2O (R01072, EC 2.4.2.14). Catalysed by amidophosphoribosyltransferase: MPTP_1353.
  alpha-D-Glucose <=> beta-D-Glucose (R01602, EC 5.1.3.3). Catalysed by aldose 1-epimerase: MPTP_1201.
  beta-D-Glucose <=> beta-D-Glucose 6-phosphate. ATP + beta-D-Glucose <=> ADP + beta-D-Glucose 6-phosphate (R01600, EC 2.7.1.2). Catalysed by glucokinase: MPTP_0603.
  Apo-[acyl-carrier protein] <=> Acyl-carrier protein. CoA + Apo-[acyl-carrier protein] <=> Adenosine 3',5'-bisphosphate + Acyl-carrier protein (R01625, EC 2.7.8.7). Catalysed by holo-[acyl-carrier protein] synthase: MPTP_1643.
  alpha-D-Glucose <=> alpha-D-Glucose 6-phosphate. ATP + alpha-D-Glucose <=> ADP + alpha-D-Glucose 6-phosphate (R01786, EC 2.7.1.2). Catalysed by glucokinase: MPTP_0603.
  5-Phosphoribosylamine <=> 5'-Phosphoribosylglycinamide. ATP + 5-Phosphoribosylamine + Glycine <=> ADP + Orthophosphate + 5'-Phosphoribosylglycinamide (R04144, EC 6.3.4.13). Catalysed by phosphoribosylamine---glycine ligase: MPTP_1348.
  5'-Phosphoribosylglycinamide <=> 5'-Phosphoribosyl-N-formylglycinamide. 10-Formyltetrahydrofolate + 5'-Phosphoribosylglycinamide <=> Tetrahydrofolate + 5'-Phosphoribosyl-N-formylglycinamide (R04325, EC 2.1.2.2). Catalysed by phosphoribosylglycinamide formyltransferase 1: MPTP_1351.
  5'-Phosphoribosyl-N-formylglycinamide <=> 2-(Formamido)-N1-(5'-phosphoribosyl)acetamidine. ATP + 5'-Phosphoribosyl-N-formylglycinamide + L-Glutamine + H2O <=> ADP + Orthophosphate + 2-(Formamido)-N1-(5'-phosphoribosyl)acetamidine + L-Glutamate (R04463, EC 6.3.5.3). Catalysed by phosphoribosylformylglycinamidine synthase subunit PurS: MPTP_1356; phosphoribosylformylglycinamidine synthase subunit PurQ / glutaminase: MPTP_1355; phosphoribosylformylglycinamidine synthase subunit PurL: MPTP_1354.
  2-(Formamido)-N1-(5'-phosphoribosyl)acetamidine <=> Aminoimidazole ribotide. ATP + 2-(Formamido)-N1-(5'-phosphoribosyl)acetamidine <=> ADP + Orthophosphate + Aminoimidazole ribotide (R04208, EC 6.3.3.1). Catalysed by phosphoribosylformylglycinamidine cyclo-ligase: MPTP_1352.
  Aminoimidazole ribotide <=> 5-Carboxyamino-1-(5-phospho-D-ribosyl)imidazole. ATP + Aminoimidazole ribotide + HCO3- <=> ADP + Orthophosphate + 5-Carboxyamino-1-(5-phospho-D-ribosyl)imidazole (R07404, EC 6.3.4.18). Catalysed by 5-(carboxyamino)imidazole ribonucleotide synthase: MPTP_1361.
  5-Carboxyamino-1-(5-phospho-D-ribosyl)imidazole <=> 1-(5-Phospho-D-ribosyl)-5-amino-4-imidazolecarboxylate (R07405, EC 5.4.99.18). Catalysed by 5-(carboxyamino)imidazole ribonucleotide mutase: MPTP_1362.
  1-(5-Phospho-D-ribosyl)-5-amino-4-imidazolecarboxylate <=> 1-(5'-Phosphoribosyl)-5-amino-4-(N-succinocarboxamide)-imidazole. ATP + 1-(5-Phospho-D-ribosyl)-5-amino-4-imidazolecarboxylate + L-Aspartate <=> ADP + Orthophosphate + 1-(5'-Phosphoribosyl)-5-amino-4-(N-succinocarboxamide)-imidazole (R04591, EC 6.3.2.6). Catalysed by phosphoribosylaminoimidazole-succinocarboxamide synthase: MPTP_1358.
  1-(5'-Phosphoribosyl)-5-amino-4-(N-succinocarboxamide)-imidazole <=> 1-(5'-Phosphoribosyl)-5-amino-4-imidazolecarboxamide. 1-(5'-Phosphoribosyl)-5-amino-4-(N-succinocarboxamide)-imidazole <=> Fumarate + 1-(5'-Phosphoribosyl)-5-amino-4-imidazolecarboxamide (R04559, EC 4.3.2.2). Catalysed by adenylosuccinate lyase: MPTP_1360.
  1-(5'-Phosphoribosyl)-5-amino-4-imidazolecarboxamide <=> 1-(5'-Phosphoribosyl)-5-formamido-4-imidazolecarboxamide. 10-Formyltetrahydrofolate + 1-(5'-Phosphoribosyl)-5-amino-4-imidazolecarboxamide <=> Tetrahydrofolate + 1-(5'-Phosphoribosyl)-5-formamido-4-imidazolecarboxamide (R04560, EC 2.1.2.3). Catalysed by phosphoribosylaminoimidazolecarboxamide formyltransferase / IMP cyclohydrolase: MPTP_1350.
  Links Sinigrin and Sinigrin-6-phosphate. Sinigrin + Protein N(pi)-phospho-L-histidine <=> Sinigrin-6-phosphate + Protein histidine (R13791, EC 2.7.1.-). Catalysed by beta-glucoside PTS system EIICBA component: MPTP_0426, MPTP_0442, MPTP_1557.
  UDP-glucose <=> D-Glucose 1-phosphate. UTP + D-Glucose 1-phosphate <=> Diphosphate + UDP-glucose (R00289, EC 2.7.7.9). Catalysed by UTP--glucose-1-phosphate uridylyltransferase: MPTP_0934.
  D-Fructose <=> D-Fructose 6-phosphate. ATP + D-Fructose <=> ADP + D-Fructose 6-phosphate (R00760, EC 2.7.1.4). Catalysed by fructokinase: MPTP_0511.
  Sucrose <=> D-Fructose. Sucrose + H2O <=> D-Fructose + D-Glucose (R00801, EC 3.2.1.20). Catalysed by alpha-glucosidase: MPTP_0966.
  Enzyme N6-(dihydrolipoyl)lysine + NAD+ <=> Enzyme N6-(lipoyl)lysine + NADH + H+ (R07618, EC 1.8.1.4). Catalysed by dihydrolipoyl dehydrogenase: MPTP_0948.
  Sinigrin-6-phosphate + H2O <=> Allyl isothiocyanate + Sulfate + D-Glucose 6-phosphate (R13792, EC 3.2.1.86). Catalysed by 6-phospho-beta-glucosidase: MPTP_0428, MPTP_0791, MPTP_1788, beta-glucosidase (MPTP_1911).

## Other genes on the map
  MPTP_0257: phosphate, acyl-ACP acyltransferase PlsX [K03621; EC 2.3.1.274]

## Modules complete in this genome
  C10-C20 isoprenoid biosynthesis, bacteria (M00364)
  dTDP-L-Rha biosynthesis, Glc-1P => dTDP-L-Rha (M00793)

## Related pathways
  Glycolysis / Gluconeogenesis; Citrate cycle (TCA cycle); Pentose phosphate pathway; Ascorbate and aldarate metabolism; Arginine biosynthesis; Purine metabolism; Alanine, aspartate and glutamate metabolism; Glycine, serine and threonine metabolism; Cysteine and methionine metabolism; Valine, leucine and isoleucine degradation; Phenylalanine, tyrosine and tryptophan biosynthesis; Starch and sucrose metabolism; Streptomycin biosynthesis; Polyketide sugar unit biosynthesis; Acarbose and validamycin biosynthesis; Glycerophospholipid metabolism; Glyoxylate and dicarboxylate metabolism; Butanoate metabolism; Riboflavin metabolism; Pantothenate and CoA biosynthesis; Terpenoid backbone biosynthesis
